Pathway: Chlorocyclohexane and chlorobenzene degradation - Rhizobium sp. K102
KEGG pathway rhik00361
Organism: Rhizobium sp. K102 (Prokaryotes > Bacteria > Alphaproteobacteria > Rhizobium)
Genes are placed on KEGG's reference pathway by orthology. The organism may not use every step.
Only part of this genome's gene assignments is listed here.
Class: Metabolism > Xenobiotics biodegradation and metabolism

Reactions:
2,5-Dichloro-carboxymethylenebut-2-en-4-olide => 2,5-Dichloro-4-oxohex-2-enedioate. 2,5-Dichloro-carboxymethylenebut-2-en-4-olide + H2O <=> 2,5-Dichloro-4-oxohex-2-enedioate (R06835, EC 3.1.1.45). Catalysed by carboxymethylenebutenolidase: MHI61_04490.
cis-2-Chloro-4-carboxymethylenebut-2-en-1,4-olide => 2-Chloromaleylacetate. cis-2-Chloro-4-carboxymethylenebut-2-en-1,4-olide + H2O <=> 2-Chloromaleylacetate (R05511, EC 3.1.1.45). Catalysed by carboxymethylenebutenolidase: MHI61_04490.
trans-4-Carboxymethylenebut-2-en-4-olide => 2-Maleylacetate. trans-4-Carboxymethylenebut-2-en-4-olide + H2O <=> 2-Maleylacetate (R06838, EC 3.1.1.45). Catalysed by carboxymethylenebutenolidase: MHI61_04490.
4-Chlorocatechol => 3-Chloro-cis,cis-muconate. 4-Chlorocatechol + Oxygen <=> 3-Chloro-cis,cis-muconate (R04258, EC 1.13.11.1). Catalysed by catechol 1,2-dioxygenase: MHI61_13840.
cis-4-Carboxymethylenebut-2-en-4-olide => 2-Maleylacetate. cis-4-Carboxymethylenebut-2-en-4-olide + H2O <=> 2-Maleylacetate (R03893, EC 3.1.1.45). Catalysed by carboxymethylenebutenolidase: MHI61_04490.
Protoanemonin => cis-Acetylacrylate. Protoanemonin + H2O <=> cis-Acetylacrylate (R05510, EC 3.1.1.45). Catalysed by carboxymethylenebutenolidase: MHI61_04490.
Tetrachlorocatechol => Tetrachloro-cis,cis-muconate. Tetrachlorocatechol + Oxygen <=> Tetrachloro-cis,cis-muconate (R09134, EC 1.13.11.1). Catalysed by catechol 1,2-dioxygenase: MHI61_13840.
2,3,5-Trichlorodienelactone => 2,3,5-Trichloromaleylacetate. 2,3,5-Trichlorodienelactone + H2O <=> 2,3,5-Trichloromaleylacetate (R09136, EC 3.1.1.45). Catalysed by carboxymethylenebutenolidase: MHI61_04490.
